Phosphatidylinositol signaling system - Plasmodium falciparum HB3
KEGG pathway pfh04070
Organism: Plasmodium falciparum HB3 (Eukaryotes > Protists > Alveolates > Apicomplexans)
Derived from the reference map by orthology, which does not show that the pathway is active here.
Class: Environmental Information Processing > Signal transduction

[Reactions]
myo-Inositol + CDP-diacylglycerol => 1-Phosphatidyl-D-myo-inositol. CDP-diacylglycerol + myo-Inositol <=> CMP + 1-Phosphatidyl-D-myo-inositol (R01802, EC 2.7.8.11). Catalysed by CDP-diacylglycerol--inositol 3-phosphatidyltransferase: PFHG_04089.
1,2-Diacyl-sn-glycerol => Phosphatidate. ATP + 1,2-Diacyl-sn-glycerol <=> ADP + Phosphatidate (R02240, EC 2.7.1.107). Catalysed by diacylglycerol kinase (ATP): PFHG_00062, PFHG_03204.
Phosphatidate => CDP-diacylglycerol. CTP + Phosphatidate <=> Diphosphate + CDP-diacylglycerol (R01799, EC 2.7.7.41). Catalysed by phosphatidate cytidylyltransferase: PFHG_05336.
1-Phosphatidyl-D-myo-inositol => 1-Phosphatidyl-1D-myo-inositol 4-phosphate. ATP + 1-Phosphatidyl-D-myo-inositol <=> ADP + 1-Phosphatidyl-1D-myo-inositol 4-phosphate (R03361, EC 2.7.1.67). Catalysed by phosphatidylinositol 4-kinase B: PFHG_00935.
1-Phosphatidyl-1D-myo-inositol 4-phosphate => 1-Phosphatidyl-D-myo-inositol 4,5-bisphosphate. ATP + 1-Phosphatidyl-1D-myo-inositol 4-phosphate <=> ADP + 1-Phosphatidyl-D-myo-inositol 4,5-bisphosphate (R03469, EC 2.7.1.68). Catalysed by 1-phosphatidylinositol-4-phosphate 5-kinase: PFHG_00385.
1-Diphosinositol pentakisphosphate => 1D-myo-Inositol 1,5-bis(diphosphate) 2,3,4,6-tetrakisphosphate. ATP + 1-Diphosinositol pentakisphosphate <=> ADP + 1D-myo-Inositol 1,5-bis(diphosphate) 2,3,4,6-tetrakisphosphate (R10548, EC 2.7.4.21). Catalysed by inositol-hexakisphosphate 5-kinase: PFHG_04094.
Phytic acid => 5-PP-InsP5. ATP + Phytic acid <=> ADP + 5-PP-InsP5 (R09087, EC 2.7.4.21). Catalysed by inositol-hexakisphosphate 5-kinase: PFHG_04094.
1-Phosphatidyl-D-myo-inositol => 1-Phosphatidyl-1D-myo-inositol 3-phosphate. ATP + 1-Phosphatidyl-D-myo-inositol <=> ADP + 1-Phosphatidyl-1D-myo-inositol 3-phosphate (R03362, EC 2.7.1.137). Catalysed by phosphatidylinositol 3-kinase: PFHG_00215.

[Other genes on the map]
PFHG_00253: calmodulin [K02183]
PFHG_04062: conserved hypothetical protein [K02183]
